Lreu_ca_gp_standardlized (Lactobacillus_reuteri_MM41A_GEM): Reactions with no subsystem
Organism: Limosilactobacillus reuteri
13 reactions and 5 genes.

- Nicotinamide adenine dinucleotide + 1-Propanol <=> H+ + Nicotinamide adenine dinucleotide - reduced + Propanal in the cytosol. Alcohol dehydrogenase (propanol), no gene assigned.
- L-Homocysteine + L-Serine => L-Cystathionine + H2O in the cytosol. Cystathionine b synthase, encoded by G_MBLCLPDI_01711.
- L-Cystathionine + H2O => 2-Oxobutanoate + L-Cysteine + Ammonium in the cytosol. Cystathionine g lyase, encoded by G_MBLCLPDI_00320.
- 2 Reduced glutathione + S-Sulfo-L-cysteine <=> L-Cysteine + Oxidized glutathione + H+ + Sulfite in the cytosol. SCYSSL, no gene assigned.
- 0.0002165 10-Formyltetrahydrofolate + 0.498716 L-Alanine + 0.0002165 S-Adenosyl-L-methionine + 0.28717 L-Arginine + 0.234029 L-Asparagine + 0.234029 L-Aspartate + 52.5472 ATP + 0.00505328 Calcium + 0.00505328 Chloride + 0.00055921 Coenzyme A + 9.70851e-05 Co2+ + 0.129616 CTP + 0.000688333 Cu2+ + 0.0889105 L-Cysteine + 0.0254033 DATP + 0.0262295 DCTP + 0.0262295 DGTP + 0.0254033 DTTP + 0.0002165 Flavin adenine dinucleotide oxidized + 0.00651927 Fe2+ + 0.00758041 Fe3+ + 0.255489 L-Glutamine + 0.255489 L-Glutamate + 0.59478 Glycine + 0.000970851 Glycerol teichoic acid n45 unlinked unsubstituted + 0.000970851 Glycerol teichoic acid n45 unlinked D ala substituted + 0.000970851 Glycerol teichoic acid n45 unlinked glucose substituted + 0.208826 GTP + 47.1848 H2O + 0.0919765 L-Histidine + 0.28206 L-Isoleucine + 0.189503 Potassium + 0.437399 L-Leucine + 4.85426e-05 Lipoteichoic acid n24 linked glucose substituted + 4.85426e-05 Lipoteichoic acid n24 linked N acetyl D glucosamine + 4.85426e-05 Lipoteichoic acid n24 linked D alanine substituted + 4.85426e-05 Lipoteichoic acid n24 linked unsubstituted + 0.333158 L-Lysine + 0.149206 L-Methionine + 0.00842213 Magnesium + 0.0002165 5,10-Methylenetetrahydrofolate + 0.000670858 Mn2+ + 9.70851e-05 Menaquinol 8 + 0.00177763 Nicotinamide adenine dinucleotide + 0.00043397 Nicotinamide adenine dinucleotide phosphate + 0.00970851 Peptidoglycan subunit of Bacillus subtilis + 0.179865 L-Phenylalanine + 0.214611 L-Proline + 0.0002165 Pyridoxal 5'-phosphate + 0.0002165 Riboflavin + 0.209502 L-Serine + 0.00421155 Sulfate + 0.0002165 5,6,7,8-Tetrahydrofolate + 0.0002165 Thiamine diphosphate + 0.246292 L-Threonine + 0.0551861 L-Tryptophan + 0.133876 L-Tyrosine + 0.139904 UTP + 0.410827 L-Valine + 0.00033106 Zinc => 52.3774 ADP + 52.3774 H+ + 52.3732 Phosphate + 0.751345 Diphosphate in the cytosol. Biomass reaction, no gene assigned.
- Reduced FMN + Nicotinamide adenine dinucleotide phosphate => FMN + H+ + Nicotinamide adenine dinucleotide phosphate - reduced in the cytosol. NAD(P)H-flavin oxidoreductase, encoded by G_MBLCLPDI_00097.
- Flavodoxin (oxidized) - obsolete + H+ + Nicotinamide adenine dinucleotide phosphate - reduced => Flavodoxin (reduced) - obsolete + Nicotinamide adenine dinucleotide phosphate in the cytosol. Flavodoxin reductase (NADPH) (EC 1.19.1.1, 1.19.1.), no gene assigned.
- Glutaredoxin (oxidized) + 2 Reduced glutathione => Glutaredoxin (reduced) + Oxidized glutathione in the cytosol. Glutaredoxin reductase (EC 1.8.4.2), no gene assigned.
- 2-Hydroxyhepta-2-4-dienedioate <=> 2-Oxohept-3-ene-1,7-dioate in the cytosol. 2-hydroxyhepta-2,4-diene-1,7-dioate isomerase, no gene assigned.
- 3-Oxohexanoyl-CoA + Coenzyme A => Acetyl-CoA + Butanoyl-CoA in the cytosol. 3-ketoacyl-CoA thiolase, no gene assigned.
- 3-Oxodecanoyl-CoA + Coenzyme A => Acetyl-CoA + Octanoyl-CoA (n-C8:0CoA) in the cytosol. 3-ketoacyl-CoA thiolase, no gene assigned.
- Nicotinate D-ribonucleotide + Diphosphate <=> H+ + Nicotinate + 5-Phospho-alpha-D-ribose 1-diphosphate in the cytosol. Nicotinate phosphoribosyltransferase, encoded by G_MBLCLPDI_00310.
- 3-Phospho-D-glycerate <=> D-Glycerate 2-phosphate in the cytosol. Phosphoglycerate mutase, encoded by G_MBLCLPDI_01783.